Amino sugar and nucleotide sugar metabolism in Acinetobacter baumannii MDR-ZJ06
Subsystem of Path2Models BMID000000140641, a genome-scale metabolic model of Acinetobacter baumannii MDR-ZJ06. It holds 22 reactions and 19 genes.
The model assigns no subsystems; reactions are grouped by the KEGG pathway of their KEGG reaction, so a group may be only a fragment of its pathway. Arrows are two-way because the pipeline did not curate directions.

reaction | equation | compartment | EC | gene rule | PMID
MNXR37123_i: UTP:alpha-D-glucose-1-phosphate uridylyltransferase | H(+) + diphosphate(3-) + UDP-D-glucose(2-) <=> H(+) + UTP (3-) + alpha-D-glucose 1-phosphate(2-) | intracellular | 2.7.7.9 | ABZJ_00093 | -
MNXR34277_i: alpha-D-Glucose 1-phosphate 1,6-phosphomutase | alpha-D-glucose 6-phosphate(2-) <=> alpha-D-glucose 1-phosphate(2-) | intracellular | 5.4.2.10, 5.4.2.2, 5.4.2.5, 5.4.2.6, 5.4.2.8 | ABZJ_00878 | -
MNXR5200_i: UTP:N-acetyl-alpha-D-glucosamine-1-phosphate uridylyltransferase | H(+) + diphosphate(3-) + UDP-N-acetyl-alpha-D-glucosamine(2-) <=> H(+) + UTP (3-) + N-acetyl-alpha-D-glucosamine 1-phosphate(2-) | intracellular | 2.7.7.23 | ABZJ_03783 | -
MNXR2417_i: Acetyl-CoA:D-glucosamine-1-phosphate N-acetyltransferase | H(+) + CoA + N-acetyl-alpha-D-glucosamine 1-phosphate(2-) <=> acetyl-CoA(4-) + alpha-D-glucosamine 1-phosphate(1-) | intracellular | 2.3.1.157 | ABZJ_03783 | -
MNXR4183_i: D-Glucosamine 1-phosphate 1,6-phosphomutase | alpha-D-glucosamine 1-phosphate(1-) <=> 2-ammonio-2-deoxy-D-glucopyranose 6-phosphate(1-) | intracellular | 5.4.2.10, 5.4.2.2 | ABZJ_03709 | -
MNXR37162_i: L-glutamine:D-fructose-6-phosphate isomerase (deaminating) | L-glutamine zwitterion + beta-D-fructofuranose 6-phosphate(2-) <=> 2-ammonio-2-deoxy-D-glucopyranose 6-phosphate(1-) + L-glutamate | intracellular | 2.6.1.16 | ABZJ_03784 or ABZJ_01739 | -
MNXR37125_i: D-glucosamine-6-phosphate aminohydrolase (ketol isomerizing) | H2O + 2-ammonio-2-deoxy-D-glucopyranose 6-phosphate(1-) <=> NH4(+) + beta-D-fructofuranose 6-phosphate(2-) | intracellular | 3.5.99.6 | ABZJ_01739 or ABZJ_03784 | -
MNXR35757_i: alpha-D-Glucose 6-phosphate ketol-isomerase | beta-D-fructofuranose 6-phosphate(2-) <=> alpha-D-glucose 6-phosphate(2-) | intracellular | 5.3.1.9 | ABZJ_00095 | -
MNXR4351_i: D-mannose 6-phosphate 1,6-phosphomutase | alpha-D-mannose 1-phosphate(2-) <=> D-mannopyranose 6-phosphate(2-) | intracellular | 5.4.2.8 | ABZJ_00097 or ABZJ_00878 | -
MNXR55998_i: UDP-glucose 4-epimerase | UDP-D-glucose(2-) <=> UDP-alpha-D-galactose | intracellular | 5.1.3.2 | ABZJ_00096 or ABZJ_02295 | -
MNXR55977_i: UDP-N-acetyl-D-glucosamine 2-epimerase | H2O + UDP-N-acetyl-alpha-D-glucosamine(2-) <=> H(+) + UDP + N-acetyl-alpha-D-mannosamine | intracellular | 3.2.1.-, 3.2.1.183, 5.1.3.14 | ABZJ_00089 or ABZJ_02951 | -
MNXR59284_i: phosphoenolpyruvate:N-acetyl-D-mannosamine C-(1-carboxyvinyl)transferase (phosphate-hydrolysing, 2-carboxy-2-oxoethyl-forming) | H2O + N-acetyl-alpha-D-mannosamine + phosphoenolpyruvate <=> N-acetylneuraminate + phosphate | intracellular | 2.5.1.56, 4.1.3.19 | ABZJ_00081 | -
MNXR1223_i: CTP:N-acetylneuraminate cytidylyltransferase | H(+) + diphosphate(3-) + CMP-N-acetyl-beta-neuraminate <=> N-acetylneuraminate + CTP(3-) | intracellular | 2.7.7.43 | ABZJ_00083 | -
MNXR15600_i: CTP:N-glycoloylneuraminate cytidylyltransferase | H(+) + diphosphate(3-) + CMP-N-glycoloyl-beta-neuraminate(2-) <=> N-glycoloylneuraminate + CTP(3-) | intracellular | 2.7.7.43 | ABZJ_00083 | -
MNXR55976_i: UDP-N-acetyl-D-glucosamine 2-epimerase | UDP-N-acetyl-alpha-D-glucosamine(2-) <=> UDP-N-acetyl-alpha-D-mannosamine | intracellular | 5.1.3.14 | ABZJ_00089 or ABZJ_02951 | -
MNXR55980_i: Phosphoenolpyruvate:UDP-N-acetyl-D-glucosamine 1-carboxyvinyl-transferase | UDP-N-acetyl-alpha-D-glucosamine(2-) + phosphoenolpyruvate <=> UDP-N-acetyl-3-O-(1-carboxylatovinyl)-alpha-D-glucosamine + phosphate | intracellular | 2.5.1.7 | ABZJ_00664 | -
MNXR56251_i: UDP-N-acetylmuramate:NADP+ oxidoreductase | H(+) + NADH(2-) + UDP-N-acetyl-3-O-(1-carboxylatovinyl)-alpha-D-glucosamine <=> UDP-N-acetyl-alpha-D-muramate + NAD(+) | intracellular | 1.1.1.158 | ABZJ_02394 | -
MNXR24865_i: UDP-glucose:NAD+ 6-oxidoreductase | H2O + UDP-D-glucose(2-) + 2 NAD(+) <=> 3 H(+) + 2 NADH(2-) + UDP-alpha-D-glucuronate(3-) | intracellular | 1.1.1.22 | ABZJ_00094 | -
MNXR60312_i: R06894 | H2O + 2 NAD(+) + UDP-N-acetyl-alpha-D-galactosamine <=> 2 H(+) + H(+) + 2 NADH(2-) + UDP-N-2-acetamido-2-deoxy-alpha-D-glucuronate | intracellular | 1.1.1.- | ABZJ_00077 | -
MNXR55988_i: UDP-N-acetylmuramate:NADP+ oxidoreductase | H(+) + UDP-N-acetyl-3-O-(1-carboxylatovinyl)-alpha-D-glucosamine + NADPH <=> NADP(+) + UDP-N-acetyl-alpha-D-muramate | intracellular | 1.1.1.158 | ABZJ_02394 | -
MNXR5635_i: chitobiose N-acetylglucosaminohydrolase | N,N'-diacetylchitobiose + H2O <=> 2 N-acetyl-D-glucosamine | intracellular | 3.2.1.52 | ABZJ_00534 | -
MNXR54955_i: phosphoenolpyruvate:N-acetyl-D-mannosamine-6-phosphate C-(1-carboxyvinyl)transferase (phosphate-hydrolysing, 2-carboxy-2-oxoethyl-forming) | N-acetyl-D-mannosamine-6-phosphate + H2O + phosphoenolpyruvate <=> N-acetylneuraminate-9-phosphate + phosphate | intracellular | 2.5.1.56, 2.5.1.57 | ABZJ_00081 | -

Genes: ABZJ_00095, ABZJ_00878, ABZJ_00093, ABZJ_00094, ABZJ_00097, ABZJ_00096, ABZJ_02295, ABZJ_03784, ABZJ_01739, ABZJ_03783, ABZJ_00089, ABZJ_02951, ABZJ_00083, ABZJ_03709, ABZJ_00664, ABZJ_02394, ABZJ_00081, ABZJ_00534, ABZJ_00077